One subsystem of 946235.3 (emmamglass/ProbioticsAndWomensHealth), a genome-scale metabolic model of Oceanobacillus massiliensis str. N'diop: 3 reactions and 3 genes.
The model file names no subsystems; reactions are grouped by the subsystem or pathway that their identifiers have in BiGG, VMH, KEGG or MetaCyc, so a group may be only a fragment of its pathway.
Gene identifiers with a prefix, such as bsm:BSM4216_1263, appear to be sequence matches in KEGG and can belong to other species.

1. Acetyl-CoA:N6-hydroxy-L-lysine 6-acetyltransferase, EC 2.3.1.102
   N6-Hydroxy-L-lysine + Acetyl-CoA => N6-Acetyl-N6-hydroxylysine + CoA  (cytosol)
   Genes: bsm:BSM4216_1263

2. glutarate-semialdehyde:NAD+ oxidoreductase, EC 1.2.1.20
   5-Oxopentanoate + H2O + NAD <=> Glutarate + NADH + 2 H+  (cytosol)
   Genes: oih:OB2247

3. D-Lysine:2-oxocarboxylate aminotransferase, EC 2.6.1.21
   D-Lysine + 2-Oxo acid <=> 2-Oxo-6-aminocaproate + D-Amino acid  (cytosol)
   Genes: ocn:CUC15_06885

Genes: bsm:BSM4216_1263, oih:OB2247, ocn:CUC15_06885

Subsystem: Lysine degradation